# Cardiolipin Biosynthesis CL(14:0/a-17:0/18:0/20:0) (SMP0277100)

Organism: Mus musculus
Category: Metabolite Pathway / Metabolic

## Description
Cardiolipin (CL) is an important component of the inner mitochondrial membrane where it constitutes about 20% of the total lipid composition. It is essential for the optimal function of numerous enzymes that are involved in mitochondrial energy metabolism (Wikipedia). Cardiolipin biosynthesis occurs mainly in the mitochondria, but there also exists an alternative synthesis route for CDP-diacylglycerol that takes place in the endoplasmic reticulum. This second route may supplement this pathway. All membrane-localized enzymes are coloured dark green in the image. First, dihydroxyacetone phosphate (or glycerone phosphate) from glycolysis is used by the cytosolic enzyme glycerol-3-phosphate dehydrogenase [NAD(+)] to synthesize sn-glycerol 3-phosphate. Second, the mitochondrial outer membrane enzyme glycerol-3-phosphate acyltransferase esterifies an acyl-group to the sn-1 position of sn-glycerol 3-phosphate to form 1-acyl-sn-glycerol 3-phosphate (lysophosphatidic acid or LPA). Third, the enzyme 1-acyl-sn-glycerol-3-phosphate acyltransferase converts LPA into phosphatidic acid (PA or 1,2-diacyl-sn-glycerol 3-phosphate) by esterifying an acyl-group to the sn-2 position of the glycerol backbone. PA is then transferred to the inner mitochondrial membrane to continue cardiolipin synthesis. Fourth, magnesium-dependent phosphatidate cytidylyltransferase catalyzes the conversion of PA into CDP-diacylglycerol. Fifth, CDP-diacylglycerol--glycerol-3-phosphate 3-phosphatidyltransferase synthesizes phosphatidylglycerophosphate (PGP). Sixth, phosphatidylglycerophosphatase and protein-tyrosine phosphatase dephosphorylates PGP to form phosphatidylglycerol (PG). Last, cardiolipin synthase catalyzes the synthesis of cardiolipin by transferring a phosphatidyl group from a second CDP-diacylglycerol to PG. It requires a divalent metal cation cofactor.

## Reactions among these elements
1. Dihydroxyacetone phosphate + NADH => Glycerol 3-phosphate + NAD; catalyst: Glycerol-3-phosphate dehydrogenase [NAD(+)], cytoplasmic (Gpd1)
2. Tetradecanoyl-CoA  + Glycerol 3-phosphate => Coenzyme A + LysoPA(14:0/0:0); catalyst: Glycerol-3-phosphate acyltransferase (Gpam), glycerol-3-phosphate acyltransferase

## Proteins
Glycerol-3-phosphate dehydrogenase [NAD(+)], cytoplasmic (Gpd1, P13707); Glycerol-3-phosphate dehydrogenase [NAD(+)], cytoplasmic (Gpd1, Q5DTS5); 1-Acyl-sn-glycerol-3-phosphate acyltransferase epsilon (Agpat5, Q9D1E8); 1-acyl-sn-glycerol-3-phosphate acyltransferase epsilon (Agpat5, Q8CGN6); Phosphatidate cytidylyltransferase 2 (Cds2, Q99L43); Phosphatidate cytidylyltransferase 2 (Cds2, Q6NSU1); CDP-diacylglycerol--glycerol-3-phosphate 3-phosphatidyltransferase, mitochondrial (Pgs1, Q8BHF7); CDP-diacylglycerol--glycerol-3-phosphate 3-phosphatidyltransferase, mitochondrial (Pgs1, Q8R4R7); Phosphatidylglycerophosphatase and protein-tyrosine phosphatase 1 (Ptpmt1, Q66GT5); Phosphatidylglycerophosphatase and protein-tyrosine phosphatase 1 (Ptpmt1, Q9D622); Glycerol-3-phosphate acyltransferase; Cardiolipin synthase

## Genes in the diagram
Gpam, Crls1

## Metabolites
Anteisoheptadecanoyl-CoA; CDP-DG(18:0/20:0); Coenzyme A; Cytidine monophosphate; Cytidine triphosphate; Dihydroxyacetone phosphate; Glycerol 3-phosphate; Hydrogen Ion; LysoPA(14:0/0:0); NAD; NADH; PG(16:0/16:0); Phosphate; Pyrophosphate; Tetradecanoyl-CoA ; Water

## References
PMID 3027100, PMID 3755721, PMID 3015943, PMID 1721057, PMID 16682971, PMID 16141072